blankName (saracardoso/Metabolic_Models): Beta oxidation of phytanic acid (peroxisomal)
Organism: Homo sapiens
21 reactions and 24 genes.

reaction | equation | compartment | EC | gene rule | PMID
MAR03480 | AMP + phytanoyl-CoA + PPi → ATP + CoA + phytanic acid | cytosol | 6.2.1.24 | SLC27A2 | 11356164, 11356164 Closed in the default model.
MAR03482 | AMP + phytanoyl-CoA + PPi → ATP + CoA + phytanic acid | peroxisome | 6.2.1.24 | SLC27A2 | 11356164, 11356164, 10198260 Closed in the default model.
MAR03484 | AKG + O2 + phytanoyl-CoA → 2-hydroxyphytanoyl-CoA + CO2 + succinate | peroxisome | 1.14.11.18 | PHYH | 8954107, 8954107, 16186124, 11555634
MAR03486 | 2-hydroxyphytanoyl-CoA → 2(S)-pristanal + formyl-CoA | peroxisome | 4.1.-.- | HACL1 or KRTAP11-1 | 10468558, 10468558, 9166898
MAR03488 | 2(S)-pristanal + H2O + NAD+ → (2R,6S,10S)-pristanate + 2 H+ + NADH | peroxisome | 1.14.11.18 | PHYH | 9662422, 9662422, 11356164, 11356164
MAR03489 | (2R,6S,10S)-pristanate + ATP + CoA ⇌ (2S)-pristanoyl-CoA + AMP + PPi | peroxisome | 6.2.1.3 | ACSL4 or ACSBG1 or ACOT2 or ACSL3 or ACSBG2 or SLC27A2 or ACSL1 or ACSL6 or ACOT4 or ACSL5 or MEIKIN | 11356164, 11356164
MAR03498 | (2S)-pristanoyl-CoA + O2 → H2O2 + trans-2,3-dehydropristanoyl-CoA | peroxisome | 1.3.3.6 | ACOX3 or ACOX1 | 11356164, 9271077, 11356164, 8387517, 8943006, 15599942
MAR03501 | H2O + trans-2,3-dehydropristanoyl-CoA → 3-hydroxypristanoyl-CoA | peroxisome | 4.2.1.17 | HADHA and EHHADH and ECI1 and ECI2 | 11060359, 16385454, 8902629, 9089413
MAR03503 | 3-hydroxypristanoyl-CoA + NAD+ → 3-ketopristanoyl-CoA + H+ + NADH | peroxisome | 1.1.1.35, 1.1.1.211 | ACAA1 and EHHADH and HSD17B4 | 11060359, 16385454, 8902629, 9089413
MAR03505 | 3-ketopristanoyl-CoA + CoA → 4,8,12-trimethyltridecanoyl-CoA + propanoyl-CoA | peroxisome | 2.3.1.154 | ACAA1 and MYO5B | 10706581, 16685654
MAR03506 | 4,8,12-trimethyltridecanoyl-CoA + O2 → (4R,8R,12R)-trimethyl-(2E)-tridecenoyl-CoA + H2O2 | peroxisome | 1.3.3.6 | ACOX3 or ACOX1 | 11356164, 9271077, 11356164, 9271077, 9469587
MAR03508 | (4R,8R,12R)-trimethyl-(2E)-tridecenoyl-CoA + H2O → 3(R)-hydroxy-(4R,8R,12R)-trimethyl-tridecanoyl-CoA | peroxisome | 4.2.1.17 | HADHA and EHHADH and ECI1 and ECI2 | 11060359, 11060359
MAR03509 | 3(R)-hydroxy-(4R,8R,12R)-trimethyl-tridecanoyl-CoA + NAD+ → 3-oxo-(4R,8R,12R)-trimethyl-tridecanoyl-CoA + H+ + NADH | peroxisome | 1.1.1.35, 1.1.1.211 | ACAA1 and EHHADH and HSD17B4 | 11060359, 11060359
MAR03510 | 3-oxo-(4R,8R,12R)-trimethyl-tridecanoyl-CoA + CoA → (2R,6R,10R)-trimethyl-hendecanoyl-CoA + acetyl-CoA | peroxisome | 2.3.1.16 | ACAA1 and MYO5B | 11060359, 11060359
MAR03511 | (2R,6R,10R)-trimethyl-hendecanoyl-CoA → (2S,6R,10R)-trimethyl-hendecanoyl-CoA | peroxisome | 5.1.99.4 | AMACR | 11060359, 11060359
MAR03512 | (2S,6R,10R)-trimethyl-hendecanoyl-CoA + O2 → (2S,6R,10R)-trimethyl-(2E)-hendecenoyl-CoA + H2O2 | peroxisome | 1.3.3.6 | ACOX3 or ACOX1 | 11356164, 9271077, 11356164, 9271077
MAR03513 | (2S,6R,10R)-trimethyl-(2E)-hendecenoyl-CoA + H2O → 3(R)-hydroxy-(2S,6R,10)-trimethyl-hendecanoyl-CoA | peroxisome | 4.2.1.17 | HADHA and EHHADH and ECI1 and ECI2 | 11060359, 11060359
MAR03514 | 3(R)-hydroxy-(2S,6R,10)-trimethyl-hendecanoyl-CoA + NAD+ → 3-oxo-(2S,6R,10R)-trimethyl-hendecanoyl-CoA + H+ + NADH | peroxisome | 1.1.1.35, 1.1.1.211 | ACAA1 and EHHADH and HSD17B4 | 11060359, 11060359
MAR03515 | 3-oxo-(2S,6R,10R)-trimethyl-hendecanoyl-CoA + CoA → 4(R),8-dimethyl-nonanoyl-CoA + propanoyl-CoA | peroxisome | 2.3.1.154 | ACAA1 and MYO5B | 11060359, 11060359
MAR03491 | (2R)-pristanoyl-CoA → (2S)-pristanoyl-CoA | peroxisome | 5.1.99.4 | AMACR | 11060344, 11060359, 7649182 Closed in the default model.
MAR03493 | (2R)-pristanoyl-CoA + AMP + PPi → ATP + CoA + pristanic acid | peroxisome | 6.2.1.- | SLC27A2 | 11356164, 11356164, 10198260 Closed in the default model.

Genes: SLC27A2, PHYH, HACL1, KRTAP11-1, ACSL4, ACSBG1, ACOT2, ACSL3, ACSBG2, ACSL1, ACSL6, ACOT4, ACSL5, MEIKIN, AMACR, ACOX3, ACOX1, HADHA, EHHADH, ECI1, ECI2, ACAA1, HSD17B4, MYO5B